# Cardiolipin Biosynthesis CL(10:0/11:0/i-12:0/i-24:0) (SMP0598091)

Organism: Rattus norvegicus
Category: Metabolite Pathway / Metabolic
Propagated by homology from SMP0176257

## Description
Cardiolipin (CL) is an important component of the inner mitochondrial membrane where it constitutes about 20% of the total lipid composition. It is essential for the optimal function of numerous enzymes that are involved in mitochondrial energy metabolism (Wikipedia). Cardiolipin biosynthesis occurs mainly in the mitochondria, but there also exists an alternative synthesis route for CDP-diacylglycerol that takes place in the endoplasmic reticulum. This second route may supplement this pathway. All membrane-localized enzymes are coloured dark green in the image. First, dihydroxyacetone phosphate (or glycerone phosphate) from glycolysis is used by the cytosolic enzyme glycerol-3-phosphate dehydrogenase [NAD(+)] to synthesize sn-glycerol 3-phosphate. Second, the mitochondrial outer membrane enzyme glycerol-3-phosphate acyltransferase esterifies an acyl-group to the sn-1 position of sn-glycerol 3-phosphate to form 1-acyl-sn-glycerol 3-phosphate (lysophosphatidic acid or LPA). Third, the enzyme 1-acyl-sn-glycerol-3-phosphate acyltransferase converts LPA into phosphatidic acid (PA or 1,2-diacyl-sn-glycerol 3-phosphate) by esterifying an acyl-group to the sn-2 position of the glycerol backbone. PA is then transferred to the inner mitochondrial membrane to continue cardiolipin synthesis. Fourth, magnesium-dependent phosphatidate cytidylyltransferase catalyzes the conversion of PA into CDP-diacylglycerol. Fifth, CDP-diacylglycerol--glycerol-3-phosphate 3-phosphatidyltransferase synthesizes phosphatidylglycerophosphate (PGP). Sixth, phosphatidylglycerophosphatase and protein-tyrosine phosphatase dephosphorylates PGP to form phosphatidylglycerol (PG). Last, cardiolipin synthase catalyzes the synthesis of cardiolipin by transferring a phosphatidyl group from a second CDP-diacylglycerol to PG. It requires a divalent metal cation cofactor.

## References
PMID 15057822, PMID 22673903, PMID 15489334, PMID 15632090